AGORA 1.03 Eubacterium biforme DSM 3989: Starch and sucrose metabolism
Organism: Eubacterium biforme DSM 3989
7 reactions and 4 genes.

- Maltose + maltotriose => D-glucose + Maltotetraose in the cytosol. Amylomaltase (maltotriose) (EC 2.4.1.25), encoded by 518637.5.peg.1471.
- Maltose + Maltotetraose => D-glucose + maltopentaose in the cytosol. Amylomaltase (maltotetraose) (EC 2.4.1.25), encoded by 518637.5.peg.1471.
- Maltose + maltopentaose => D-glucose + Maltohexaose in the cytosol. Amylomaltase (maltopentaose) (EC 2.4.1.25), encoded by 518637.5.peg.1471.
- Maltose + Maltohexaose => D-glucose + maltoheptaose in the cytosol. Amylomaltase (maltohexaose) (EC 2.4.1.25), encoded by 518637.5.peg.1471.
- H2O + Maltose 6-phosphate => D-Glucose 6-phosphate + D-glucose in the cytosol. maltose-6-phosphate hydrolase, encoded by 518637.5.peg.455.
- Glycogen + H+ + phosphate <=> D-Glucose 1-phosphate + glycogen(n-1) in the cytosol. Glycogen phosphorylase, encoded by 518637.5.peg.862.
- ADP alpha-D-glucoside(2-) + glycogen(n-1) <=> ADP + Glycogen in the cytosol. Glycogen synthase ADPGlc, encoded by 518637.5.peg.2035.